Recon 2.2 (macsbio/efmviz): R group synthesis
Organism: an organism or community that the file does not name
10 reactions.

reaction | equation | compartment | EC | gene rule | PMID
R group artificial flux | icosanoyl-CoA → fatty acyl-CoA | cytoplasm | - | - | -
R total flux 2 position | fatty acyl-CoA + fatty acyl-CoA → 2 fatty acyl-CoA | cytoplasm | - | - | -
R group coenzyme a ligase | fatty acyl-CoA → fatty acid anion | cytoplasm | - | - | -
R group to palmitate conversion | fatty acyl-CoA → palmitoyl-CoA(4-) | cytoplasm | - | - | -
R group to palmitate conversion | palmitoyl-CoA(4-) → fatty acyl-CoA | cytoplasm | - | - | -
R group artificial flux | stearoyl-CoA(4-) → fatty acyl-CoA | cytoplasm | - | - | -
R group artificial flux | tetracosanoyl-CoA(4-) → fatty acyl-CoA | cytoplasm | - | - | -
R group artificial flux (C16:1) | (E)-hexadec-2-enoyl-CoA(4-) → fatty acyl-CoA | cytoplasm | - | - | -
R group to palmitate conversion | fatty acyl-CoA → palmitoyl-CoA(4-) | mitochondrion | - | - | -
R group to palmitate conversion | palmitoyl-CoA(4-) → fatty acyl-CoA | mitochondrion | - | - | -